Valine, leucine, and isoleucine metabolism in Cutibacterium acnes HL025PA1
Subsystem of AGORA2 Cutibacterium acnes HL025PA1, a genome-scale metabolic model of Cutibacterium acnes HL025PA1, version 2.01. It holds 31 reactions and 27 genes.

- dihydrolipoamide + Isovaleryl-CoA <=> S-(2-Methylbutanoyl)-dihydrolipoamide + CoA in the cytosol. 3-methylbutanoyl-CoA:enzyme N6-(dihydrolipoyl)lysine (EC 2.3.1.168), encoded by HMPREF9587_RS0111740 or HMPREF9587_RS07495. MetaNetX MNXR80105.
- 2-methylbutanoyl-CoA(4-) + dihydrolipoamide <=> S-(2-Methylbutanoyl)-dihydrolipoamide + CoA in the cytosol. (S)-2-methylbutanoyl-CoA:enzyme N6-(dihydrolipoyl)lysine S-(2-methylbutanoyl)transferase (EC 2.3.1.168), encoded by HMPREF9587_RS0111740 or HMPREF9587_RS07495. MetaNetX MNXR80058.
- 2 isobutyryl-CoA(4-) + O2 => 2 2-Methylprop-2-enoyl-CoA + 2 H2O in the cytosol. acyl-CoA dehydrogenase (Isobutiryl-CoA) (EC 1.3.8.1), encoded by HMPREF9587_RS07920. MetaNetX MNXR428.
- L-leucine <=> (3R)-beta-Leucine in the cytosol. (2S)-alpha-Leucine 2,3-aminomutase, encoded by WP_002523853.1 or HMPREF9587_RS06825 or WP_002520105.1 or HMPREF9587_RS03005.
- dihydrolipoamide + isobutyryl-CoA(4-) <=> S-(2-Methylpropanoyl)-dihydrolipoamide + CoA in the cytosol. 2-methylpropanoyl-coa[c]:enzyme N6-(dihydrolipoyl)lysine (EC 2.3.1.168), encoded by HMPREF9587_RS0111740 or HMPREF9587_RS07495. MetaNetX MNXR79575.
- 2-Oxoglutarate + L-isoleucine <=> 3-methyl-2-oxopentanoate + L-glutamate in the cytosol. Isoleucine Transaminase (EC 2.6.1.42), encoded by 765089.3.1307_18.peg. Rhea 24804; KEGG R02199; MetaNetX MNXR96228.
- 3-methyl-2-oxopentanoate + CoA + NAD+ => 2-methylbutanoyl-CoA(4-) + CO2 + NADH in the cytosol. 2-oxoisovalerate dehydrogenase (acylating; 3-methyl-2-oxopentanoate) (EC 1.2.1.25), no gene assigned. MetaNetX MNXR79602.
- 2 2-methylbutanoyl-CoA(4-) + O2 => 2 2-methylcrotonoyl-CoA(4-) + 2 H2O in the cytosol. (S)-2-methylbutanoyl-CoA:oxygen 2,3-oxidoreductase (EC 1.3.8.1), encoded by HMPREF9587_RS07920. MetaNetX MNXR79601.
- 2-Oxoglutarate + L-leucine <=> 4-methyl-2-oxopentanoate + L-glutamate in the cytosol. Leucine Transaminase (EC 2.6.1.42, 2.6.1.6, 2.6.1.67), encoded by 765089.3.1307_18.peg. Rhea 18324; KEGG R01090; MetaNetX MNXR96229.
- 2-Oxoglutarate + L-valine <=> 3-methyl-2-oxobutanoate + L-glutamate in the cytosol. Valine Transaminase (EC 2.6.1.42, 2.6.1.6), encoded by 765089.3.1307_18.peg. KEGG R01214; MetaNetX MNXR96230.
- 3-Carboxy-3-hydroxy-4-methylpentanoate + CoA + H+ <=> 3-methyl-2-oxobutanoate + Acetyl-CoA + H2O in the cytosol. 3-methyl-2-oxobutanoate synthase (EC 2.3.3.13, 4.1.3.12), encoded by 765089.3.1759.peg. MetaNetX MNXR3135.
- D-erythro-3-Methylmalate + NAD+ => 2-Oxobutanoate + CO2 + NADH in the cytosol. (2R,3S)-3-methylmalate:NAD+ oxidoreductase, encoded by 765089.3.1305.peg.
- 2-Oxobutanoate + Hydroxy ethyl Thiamin diphosphate <=> (S)-2-Aceto-2-hydroxybutanoate + Thiamine diphosphate in the cytosol. (S)-2-Aceto-2-hydroxybutanoate pyruvate-lyase (carboxylating) (EC 2.2.1.6), encoded by 765089.3.1301_6.peg or 765089.3.1302_7.peg. MetaNetX MNXR79679.
- (S)-2-Aceto-2-hydroxybutanoate <=> (R)-3-Hydroxy-3-methyl-2-oxopentanoate in the cytosol. (S)-2-Aceto-2-hydroxybutanoate isomerase (EC 1.1.1.86, 5.4.99.3), encoded by (WP_002524151.1 or HMPREF9587_RS05275) or (WP_002524151.1 or HMPREF9587_RS05275). MetaNetX MNXR76597.
- (R)-2,3-Dihydroxy-3-methylpentanoate + NADP+ <=> (R)-3-Hydroxy-3-methyl-2-oxopentanoate + H+ + NADPH in the cytosol. (R)-2,3-Dihydroxy-3-methylpentanoate:NADP+ oxidoreductase (EC 1.1.1.86), encoded by (WP_002524151.1 or HMPREF9587_RS05275) or (WP_002524151.1 or HMPREF9587_RS05275). MetaNetX MNXR83171.
- (S)-2-Aceto-2-hydroxybutanoate + H+ + NADPH <=> (R)-2,3-Dihydroxy-3-methylpentanoate + NADP+ in the cytosol. ketol-acid reductoisomerase (2-Acetolactate) (EC 1.1.1.86), encoded by 765089.3.1303.peg.
- H+ + Pyruvate + Thiamine diphosphate => CO2 + Hydroxy ethyl Thiamin diphosphate in the cytosol. pyruvatethiamin diphosphate acetaldehydetransferase (EC 2.2.1.6), encoded by ((WP_007400799.1 or HMPREF9587_RS05280) and HMPREF9587_RS05285) or HMPREF9587_RS03415 or (HMPREF9587_RS07505 and HMPREF9587_RS07500). MetaNetX MNXR73600.
- (S)-2-Acetolactate + Thiamine diphosphate <=> Hydroxy ethyl Thiamin diphosphate + Pyruvate in the cytosol. 2-Acetolactate pyruvate-lyase (carboxylating) (EC 2.2.1.6), encoded by 765089.3.1301_6.peg or 765089.3.1302_7.peg. MetaNetX MNXR70454.
- S-Acetyldihydrolipoamide + Thiamine diphosphate => Hydroxy ethyl Thiamin diphosphate + lipoamide in the cytosol. Lipoamide synthase (EC 1.2.4.1), encoded by HMPREF9587_RS03415 or (HMPREF9587_RS07500 and HMPREF9587_RS07505). MetaNetX MNXR79609.
- 3-Carboxy-2-hydroxy-4-methylpentanoate + NAD+ <=> 3-Carboxy-4-methyl-2-oxopentanoate + H+ + NADH in the cytosol. 3-isopropylmalate dehydrogenase (EC 1.1.1.85), encoded by 765089.3.1305.peg. MetaNetX MNXR3132.
- 3-Carboxy-4-methyl-2-oxopentanoate + H+ => 4-methyl-2-oxopentanoate + CO2 in the cytosol. 2-Oxo-4-methyl-3-carboxypentanoate decarboxylation (EC 1.1.1.85), no gene assigned. MetaNetX MNXR3962.
- 3-Carboxy-2-hydroxy-4-methylpentanoate <=> 2-Isopropylmaleate + H2O in the cytosol. 3-isopropylmalate dehydratase (EC 4.2.1.33), encoded by 765089.3.1312_15.peg or 765089.3.1313_15.peg or 765089.3.1315_16.peg. MetaNetX MNXR3134.
- 2-Isopropylmaleate + H2O <=> 3-Carboxy-3-hydroxy-4-methylpentanoate in the cytosol. 2-isopropylmalate hydratase (EC 4.2.1.33), encoded by 765089.3.1312_15.peg or 765089.3.1313_15.peg or 765089.3.1315_16.peg. MetaNetX MNXR3133.
- (R)-2,3-Dihydroxy-3-methylbutanoate + NADP+ <=> (S)-2-Acetolactate + H+ + NADPH in the cytosol. ketol-acid reductoisomerase (2,3-dihydroxy-3-methylbutanoate) (EC 1.1.1.86), encoded by 765089.3.1303.peg. MetaNetX MNXR69294.
- (S)-2-Acetolactate <=> 2-Oxo-3-hydroxyisovalerate in the cytosol. (S)-2-Acetolactate isomerase (EC 5.4.99.3, 1.1.1.86), encoded by 765089.3.1303.peg. MetaNetX MNXR74397.
- (R)-2,3-Dihydroxy-3-methylbutanoate + NADP+ <=> 2-Oxo-3-hydroxyisovalerate + H+ + NADPH in the cytosol. ketol-acid reductoisomerase (2,3-dihydroxy-3-methylbutanoate) (EC 1.1.1.86), encoded by 765089.3.1303.peg. MetaNetX MNXR74267.
- H+ + (S)-methylmalonyl-CoA(5-) => CO2 + Propanoyl-CoA in the cytosol. Methylmalonyl Coenzyme A Decarboxylase (EC 4.1.1.9), no gene assigned. MetaNetX MNXR74464.
- L-erythro-3-Methylmalyl-CoA <=> H2O + H+ + Mesaconyl-CoA in the cytosol. (2R,3S)-2-methylmalyl-CoA hydro-lyase (2-methylfumaryl-CoA-forming), encoded by WP_002515985.1.
- 2-methyl-3-oxopropanoate + CoA + NAD+ => CO2 + NADH + Propanoyl-CoA in the cytosol. methylmalonate-semialdehyde dehydrogenase (EC 1.2.1.27), encoded by HMPREF9587_RS10725. MetaNetX MNXR3609.
- CoA + NAD+ + Propanal => H+ + NADH + Propanoyl-CoA in the cytosol. methylmalonate-semialdehyde dehydrogenase (propanol) (EC 1.2.1.27), encoded by HMPREF9587_RS00760. MetaNetX MNXR3606.
- CoA + 3-oxopropanoate + NAD+ => Acetyl-CoA + CO2 + NADH in the cytosol. methylmalonate-semialdehyde dehydrogenase (malonic semialdehyde) (EC 1.2.1.27), encoded by HMPREF9587_RS10725. MetaNetX MNXR3607.

Genes: WP_002524151.1, HMPREF9587_RS05275, HMPREF9587_RS0111740, HMPREF9587_RS07495, 765089.3.1759.peg, 765089.3.1301_6.peg, 765089.3.1302_7.peg, WP_007400799.1, HMPREF9587_RS05280, HMPREF9587_RS05285, HMPREF9587_RS03415, HMPREF9587_RS07505, HMPREF9587_RS07500, HMPREF9587_RS07920, 765089.3.1303.peg, WP_002523853.1, HMPREF9587_RS06825, WP_002520105.1, HMPREF9587_RS03005, 765089.3.1307_18.peg, 765089.3.1305.peg, 765089.3.1312_15.peg, 765089.3.1313_15.peg, 765089.3.1315_16.peg, WP_002515985.1, HMPREF9587_RS10725, HMPREF9587_RS00760